A KEGG organism pathway
Organism: Paenibacillus stellifer (Prokaryotes > Bacteria > Bacilli > Paenibacillus)
The steps and any description are KEGG's general ones. This genome's genes are matched to them by orthology.
Only part of this genome's gene assignments is listed here.

Reaction sequence 1
1. D-Fructose 6-phosphate => D-Glucosamine 6-phosphate. L-Glutamine + D-Fructose 6-phosphate <=> L-Glutamate + D-Glucosamine 6-phosphate (R00768, EC 2.6.1.16). Catalysed by glutamine---fructose-6-phosphate transaminase (isomerizing): PSTEL_23805.
2. D-Glucosamine 6-phosphate => alpha-D-Glucosamine 1-phosphate. alpha-D-Glucosamine 1-phosphate <=> D-Glucosamine 6-phosphate (R02060, EC 5.4.2.10). Catalysed by phosphoglucosamine mutase: PSTEL_23810.
3. alpha-D-Glucosamine 1-phosphate => N-Acetyl-alpha-D-glucosamine 1-phosphate. Acetyl-CoA + alpha-D-Glucosamine 1-phosphate <=> CoA + N-Acetyl-alpha-D-glucosamine 1-phosphate (R05332, EC 2.3.1.157). Catalysed by bifunctional UDP-N-acetylglucosamine pyrophosphorylase / glucosamine-1-phosphate N-acetyltransferase: glmU (PSTEL_00200).
4. N-Acetyl-alpha-D-glucosamine 1-phosphate => UDP-N-acetyl-alpha-D-glucosamine. UTP + N-Acetyl-alpha-D-glucosamine 1-phosphate <=> Diphosphate + UDP-N-acetyl-alpha-D-glucosamine (R00416, EC 2.7.7.23). Catalysed by bifunctional UDP-N-acetylglucosamine pyrophosphorylase / glucosamine-1-phosphate N-acetyltransferase: glmU.
5. UDP-N-acetyl-alpha-D-glucosamine => UDP-N-acetyl-3-(1-carboxyvinyl)-D-glucosamine. Phosphoenolpyruvate + UDP-N-acetyl-alpha-D-glucosamine <=> UDP-N-acetyl-3-(1-carboxyvinyl)-D-glucosamine + Orthophosphate (R00660, EC 2.5.1.7). Catalysed by UDP-N-acetylglucosamine 1-carboxyvinyltransferase: PSTEL_00975, PSTEL_19460, PSTEL_25185.
6. UDP-N-acetyl-3-(1-carboxyvinyl)-D-glucosamine => UDP-N-acetylmuramate. UDP-N-acetylmuramate + NAD+ <=> UDP-N-acetyl-3-(1-carboxyvinyl)-D-glucosamine + NADH + H+ (R03191, EC 1.3.1.98). Catalysed by UDP-N-acetylmuramate dehydrogenase: murB (PSTEL_15125). Alternatively: UDP-N-acetylmuramate + NADP+ <=> UDP-N-acetyl-3-(1-carboxyvinyl)-D-glucosamine + NADPH + H+ (R03192, EC 1.3.1.98). Catalysed by UDP-N-acetylmuramate dehydrogenase: murB.

Reaction sequence 2
1. D-Glucose 1-phosphate => dTDP-glucose. dTTP + D-Glucose 1-phosphate <=> Diphosphate + dTDP-glucose (R02328, EC 2.7.7.24). Catalysed by glucose-1-phosphate thymidylyltransferase: PSTEL_21400, PSTEL_24580.
2. dTDP-glucose => dTDP-4-oxo-6-deoxy-D-glucose. dTDP-glucose <=> dTDP-4-oxo-6-deoxy-D-glucose + H2O (R06513, EC 4.2.1.46). Catalysed by dTDP-glucose 4,6-dehydratase: PSTEL_11265, PSTEL_24500.
3. dTDP-4-oxo-6-deoxy-D-glucose <=> dTDP-4-dehydro-beta-L-rhamnose (R06514, EC 5.1.3.13). Catalysed by dTDP-4-dehydrorhamnose 3,5-epimerase: PSTEL_21215, PSTEL_24585.
4. dTDP-4-dehydro-beta-L-rhamnose => dTDP-L-rhamnose. dTDP-L-rhamnose + NADP+ <=> dTDP-4-dehydro-beta-L-rhamnose + NADPH + H+ (R02777, EC 1.1.1.133). Catalysed by dTDP-4-dehydrorhamnose reductase: PSTEL_21170, PSTEL_24495.

Reaction sequence 3
1. alpha-D-Glucose => alpha-D-Glucose 6-phosphate. ATP + alpha-D-Glucose <=> ADP + alpha-D-Glucose 6-phosphate (R01786, EC 2.7.1.2). Catalysed by glucokinase: PSTEL_01200.
2. alpha-D-Glucose 6-phosphate => D-Glucose 1-phosphate. D-Glucose 1-phosphate <=> alpha-D-Glucose 6-phosphate (R00959, EC 5.4.2.2). Catalysed by phosphoglucomutase: PSTEL_25140.
3. D-Glucose 1-phosphate => UDP-glucose. UTP + D-Glucose 1-phosphate <=> Diphosphate + UDP-glucose (R00289, EC 2.7.7.9). Catalysed by UTP--glucose-1-phosphate uridylyltransferase: PSTEL_03190, PSTEL_05735, PSTEL_24570.

Reaction sequence 4
1. alpha-D-Galactose => alpha-D-Galactose 1-phosphate. ATP + alpha-D-Galactose <=> ADP + alpha-D-Galactose 1-phosphate (R01092, EC 2.7.1.6). Catalysed by galactokinase: PSTEL_18695.
2. alpha-D-Galactose 1-phosphate => UDP-alpha-D-galactose. UDP-glucose + alpha-D-Galactose 1-phosphate <=> D-Glucose 1-phosphate + UDP-alpha-D-galactose (R00955, EC 2.7.7.12). Catalysed by UDPglucose--hexose-1-phosphate uridylyltransferase: PSTEL_08820.

Reaction sequence 5
1. UDP-N-acetyl-alpha-D-glucosamine <=> UDP-N-acetyl-D-mannosamine (R00420, EC 5.1.3.14). Catalysed by UDP-N-acetylglucosamine 2-epimerase (non-hydrolysing): PSTEL_21180, PSTEL_25245.
2. UDP-N-acetyl-D-mannosamine => UDP-N-acetyl-D-mannosaminouronate. UDP-N-acetyl-D-mannosamine + 2 NAD+ + H2O <=> UDP-N-acetyl-D-mannosaminouronate + 2 NADH + 2 H+ (R03317, EC 1.1.1.336). Catalysed by UDP-N-acetyl-D-mannosaminuronic acid dehydrogenase: PSTEL_14000.

Reaction sequence 6 (genes listed for only part of it)
1. D-Fructose 6-phosphate <=> D-Mannose 6-phosphate. D-Mannose 6-phosphate <=> D-Fructose 6-phosphate (R00772, EC 5.3.1.8). Catalysed by mannose-6-phosphate isomerase: PSTEL_07335.
2. D-Mannose 6-phosphate => D-Mannose 1-phosphate. Reaction R01818.
3. D-Mannose 1-phosphate => GDP-mannose. GTP + D-Mannose 1-phosphate <=> Diphosphate + GDP-mannose (R00885, EC 2.7.7.13). Catalysed by mannose-1-phosphate guanylyltransferase: PSTEL_01980, PSTEL_05785.
4. GDP-mannose => GDP-4-dehydro-6-deoxy-D-mannose. Reaction R00888.
5. GDP-4-dehydro-6-deoxy-D-mannose => GDP-4-amino-4,6-dideoxy-alpha-D-mannose. GDP-4-amino-4,6-dideoxy-alpha-D-mannose + 2-Oxoglutarate <=> GDP-4-dehydro-6-deoxy-D-mannose + L-Glutamate (R10460, EC 2.6.1.102). Catalysed by perosamine synthetase: PSTEL_19155.

Reaction sequence 7 (genes listed for only part of it)
1. D-Glucose 1-phosphate => CDP-glucose. CTP + D-Glucose 1-phosphate <=> Diphosphate + CDP-glucose (R00956, EC 2.7.7.33). Catalysed by glucose-1-phosphate cytidylyltransferase: PSTEL_21230.
2. CDP-glucose => CDP-4-dehydro-6-deoxy-D-glucose. CDP-glucose <=> CDP-4-dehydro-6-deoxy-D-glucose + H2O (R02426, EC 4.2.1.45). Catalysed by CDP-glucose 4,6-dehydratase: PSTEL_21225.
3. CDP-4-dehydro-6-deoxy-D-glucose => CDP-4-dehydro-3,6-dideoxy-D-glucose. Reaction R03391 or R03392.
4. CDP-4-dehydro-3,6-dideoxy-D-glucose => CDP-abequose. Reaction R08711.

Further reactions
- UDP-N-acetyl-alpha-D-glucosamine => UDP-2-acetamido-2,6-dideoxy-beta-L-arabino-hexos-4-ulose. UDP-N-acetyl-alpha-D-glucosamine <=> UDP-2-acetamido-2,6-dideoxy-beta-L-arabino-hexos-4-ulose + H2O (R09697, EC 4.2.1.115). Catalysed by UDP-N-acetylglucosamine 4,6-dehydratase: PSTEL_21175.
- UDP-glucose => UDP-glucuronate. UDP-glucose + H2O + 2 NAD+ <=> UDP-glucuronate + 2 NADH + 2 H+ (R00286, EC 1.1.1.22). Catalysed by UDPglucose 6-dehydrogenase: PSTEL_05780, PSTEL_20670.
- UDP-glucose <=> UDP-alpha-D-galactose (R00291, EC 5.1.3.2). Catalysed by UDP-glucose 4-epimerase: PSTEL_08815, PSTEL_21220, PSTEL_24510, PSTEL_24945.
- D-Glucose 1-phosphate => ADP-glucose. ATP + D-Glucose 1-phosphate <=> Diphosphate + ADP-glucose (R00948, EC 2.7.7.27). Catalysed by glucose-1-phosphate adenylyltransferase: glgC (PSTEL_03245), PSTEL_03250, glgC (PSTEL_15465).
- alpha-D-Glucose 6-phosphate <=> D-Fructose 6-phosphate (R13199, EC 5.3.1.9). Catalysed by glucose-6-phosphate isomerase: PSTEL_07040.
- D-Fructose => D-Fructose 6-phosphate. ATP + D-Fructose <=> ADP + D-Fructose 6-phosphate (R00760, EC 2.7.1.4). Catalysed by fructokinase: PSTEL_07800, PSTEL_09060.

This pathway is Biosynthesis of nucleotide sugars - Paenibacillus stellifer.
KEGG pathway pste01250
Class: Pathway map

Modules complete in this genome
- UDP-Glc biosynthesis, Glc => UDP-Glc (M00549)
- UDP-Gal biosynthesis, Gal => UDP-Gal (M00554)
- dTDP-L-Rha biosynthesis, Glc-1P => dTDP-L-Rha (M00793)
- UDP-GlcNAc biosynthesis, prokaryotes, Fru-6P => UDP-GlcNAc (M00909)
- UDP-MurNAc biosynthesis, Fru-6P => UDP-MurNAc (M00995)
- UDP-ManNAcA biosynthesis, UDP-GlcNAc => UDP-ManNAcA (M01014)
